One subsystem of 645462.3.PATRIC.KEGGprot.bhi (csbl/cdifficile_diet_interactions), a genome-scale metabolic model of an organism or community that the file does not name: 3 reactions and 3 genes.
The model file names no subsystems; reactions are grouped by the subsystem or pathway that their identifiers have in BiGG, VMH, KEGG or MetaCyc, so a group may be only a fragment of its pathway.
The model names genes by KEGG entries, such as hmi:soil367_17580. These are probably homologs, not this organism's own genes.

1. 5-fluoromuconolactone lactonohydrolase, EC 3.1.1.45
   5-Fluoromuconolactone + H2O ⇌ F- + 2 H+ + Maleylacetate  (cytosol)
   Genes: hmi:soil367_17580 or mgy:MGMSRv2__3679

2. 4-fluoromuconolactone lactonohydrolase, EC 3.1.1.45
   4-Fluoromuconolactone + H2O ⇌ 2 H+ + F- + Maleylacetate  (cytosol)
   Genes: hmi:soil367_17580 or mgy:MGMSRv2__3679

3. 4-fluoromuconolactone lyase (decyclizing), EC 5.5.1.1
   4-Fluoromuconolactone → 3-Fluoro-cis,cis-muconate + H+  (cytosol)
   Genes: pdx:Psed_0821

Genes: hmi:soil367_17580, mgy:MGMSRv2__3679, pdx:Psed_0821

Subsystem: Fluorobenzoate degradation